Membrane Lipid Metabolism in Lactobacillus suebicus DSM 5007 KCTC 3549
Subsystem of EMBL GEMs Lactobacillus suebicus DSM 5007 KCTC 3549, a genome-scale metabolic model of Lactobacillus suebicus DSM 5007 KCTC 3549. It holds 28 reactions and 14 genes.
The model file names no subsystems; reactions are grouped by the subsystem or pathway that their identifiers have in BiGG, VMH, KEGG or MetaCyc, so a group may be only a fragment of its pathway.

1. Acetyl-CoA acyltransferase (hexadecanoyl-CoA), (r) (ACACT8r)
   3-Oxooctadecanoyl-CoA + CoA ⇌ Acetyl-CoA + Palmitoyl-CoA (n-C16:0CoA)  (cytosol)

2. Acetyl-CoA C-acetyltransferase (ACACT1r), EC 2.3.1.9
   2 Acetyl-CoA ⇌ Acetoacetyl-CoA + CoA  (cytosol)

3. Acetyl-CoA C-acyltransferase (tetradecanoyl-CoA) (r) (ACACT7r), EC 2.3.1.9
   Acetyl-CoA + Tetradecanoyl-CoA (n-C14:0CoA) ⇌ 3-Oxohexadecanoyl-CoA + CoA  (cytosol)

4. 3-hydroxyacyl-CoA dehydrogenase (3-oxohexadecanoyl-CoA) (HACD7), EC 1.1.1.35
   3-Oxohexadecanoyl-CoA + H+ + NADH ⇌ (S)-3-Hydroxyhexadecanoyl-CoA + NAD+  (cytosol)

5. 3-hydroxyacyl-CoA dehydratase (3-hydroxyhexadecanoyl-CoA) (ECOAH7), EC 4.2.1.74
   (S)-3-Hydroxyhexadecanoyl-CoA ⇌ H2O + Trans-Hexadec-2-enoyl-CoA  (cytosol)
   Genes: WP_010621914.1

6. 3-cis-2-trans-enoyl-CoA isomerase (CTECOAI7), EC 5.3.3.8
   Hexadecenoyl-CoA (n-C16:1CoA) ⇌ Trans-Hexadec-2-enoyl-CoA  (cytosol)
   Genes: WP_010621914.1

7. Acetyl-CoA carboxylase (ACCOAC), EC 6.4.1.2
   Acetyl-CoA + ATP + Bicarbonate → ADP + H+ + Malonyl-CoA + Phosphate  (cytosol)
   Genes: (WP_010621976.1 and WP_010622545.1 and WP_010622546.1 and WP_010622980.1) or (WP_010621528.1 and WP_010621977.1 and WP_010622546.1 and WP_010622547.1 and WP_010622983.1)

8. Malonyl-CoA-ACP transacylase (MCOATA), EC 2.3.1.86
   Acyl carrier protein + Malonyl-CoA ⇌ CoA + Malonyl-[acyl-carrier protein]  (cytosol)
   Genes: WP_010622540.1 or (WP_010622104.1 and WP_010622540.1)

9. Beta-ketoacyl-ACP synthase (KAS14), EC 2.3.1.86
   Acetyl-ACP + H+ + Malonyl-[acyl-carrier protein] → Acyl carrier protein + Acetoacetyl-ACP + CO2  (cytosol)
   Genes: WP_010622538.1 or WP_010622542.1 or WP_010622984.1

10. Acetyl-CoA ACP transacylase (ACOATA), EC 2.3.1.86
   Acyl carrier protein + Acetyl-CoA ⇌ Acetyl-ACP + CoA  (cytosol)
   Genes: WP_010622538.1 or WP_010622542.1 or WP_010622984.1 or (WP_010622104.1 and WP_010622538.1)

11. Beta-ketoacyl-ACP synthase (2) (KAS15), EC 2.3.1.180
   Acetyl-CoA + H+ + Malonyl-[acyl-carrier protein] → Acetoacetyl-ACP + CO2 + CoA  (cytosol)
   Genes: WP_010622538.1 or WP_010622542.1 or WP_010622984.1

12. Malonyl-ACP decarboxylase (MACPD), EC 4.1.1.87
   H+ + Malonyl-[acyl-carrier protein] → Acetyl-ACP + CO2  (cytosol)
   Genes: WP_010622538.1 or WP_010622542.1 or WP_010622984.1

13. Acyl-CoA dehydrogenase (hexanoyl-CoA) (ACOAD2f), EC 1.3.99.3
   FAD + Hexanoyl-CoA (n-C6:0CoA) ⇌ FADH2 + Trans-Hex-2-enoyl-CoA  (cytosol)

14. 3-hydroxyacyl-CoA dehydratase (3-hydroxyhexanoyl-CoA) (ECOAH2), EC 4.2.1.74
   (S)-3-Hydroxyhexanoyl-CoA ⇌ H2O + Trans-Hex-2-enoyl-CoA  (cytosol)
   Genes: WP_010621914.1

15. Acyl-CoA dehydrogenase (octanoyl-CoA) (ACOAD3f), EC 1.3.99.3
   FAD + Octanoyl-CoA (n-C8:0CoA) ⇌ FADH2 + Trans-Oct-2-enoyl-CoA  (cytosol)

16. 3-hydroxyacyl-CoA dehydratase (3-hydroxyoctanoyl-CoA) (ECOAH3), EC 4.2.1.74
   (S)-3-Hydroxyoctanoyl-CoA ⇌ H2O + Trans-Oct-2-enoyl-CoA  (cytosol)
   Genes: WP_010621914.1

17. Acyl-CoA dehydrogenase (tetradecanoyl-CoA) (ACOAD6f), EC 1.3.99.3
   FAD + Tetradecanoyl-CoA (n-C14:0CoA) ⇌ FADH2 + Trans-Tetradec-2-enoyl-CoA  (cytosol)

18. 3-cis-2-trans-enoyl-CoA isomerase (CTECOAI6), EC 5.3.3.8
   Tetradecenoyl-CoA (n-C14:1CoA) ⇌ Trans-Tetradec-2-enoyl-CoA  (cytosol)
   Genes: WP_010621914.1

19. 3-hydroxyacyl-CoA dehydratase (3-hydroxytetradecanoyl-CoA) (ECOAH6), EC 4.2.1.74
   (S)-3-Hydroxytetradecanoyl-CoA ⇌ H2O + Trans-Tetradec-2-enoyl-CoA  (cytosol)
   Genes: WP_010621914.1

20. Acyl-CoA dehydrogenase (octadecanoyl-CoA) (ACOAD8f)
   FAD + Stearoyl-CoA (n-C18:0CoA) ⇌ FADH2 + Trans-Octadec-2-enoyl-CoA  (cytosol)

21. 3-cis-2-trans-enoyl-CoA isomerase (CTECOAI8), EC 5.3.3.8
   Octadecenoyl-CoA (n-C18:1CoA) ⇌ Trans-Octadec-2-enoyl-CoA  (cytosol)
   Genes: WP_010621914.1

22. 3-hydroxyacyl-CoA dehydratase (3-hydroxyoctadecanoyl-CoA) (ECOAH8), EC 4.2.1.134
   (S)-3-Hydroxyoctadecanoyl-CoA ⇌ H2O + Trans-Octadec-2-enoyl-CoA  (cytosol)
   Genes: WP_010621914.1

23. 3-hydroxyacyl-CoA dehydratase (3-hydroxybutanoyl-CoA) (ECOAH1), EC 4.2.1.55
   (S)-3-Hydroxybutanoyl-CoA ⇌ Crotonoyl-CoA + H2O  (cytosol)
   Genes: WP_010621914.1

24. 3-hydroxyacyl-CoA dehydratase (3-hydroxydecanoyl-CoA) (ECOAH4), EC 4.2.1.74
   (S)-3-Hydroxydecanoyl-CoA ⇌ Trans-Dec-2-enoyl-CoA + H2O  (cytosol)
   Genes: WP_010621914.1

25. 3-hydroxyacyl-CoA dehydrogenase (3-oxodecanoyl-CoA) (HACD4i), EC 1.1.1.35
   (S)-3-Hydroxydecanoyl-CoA + NAD+ → 3-Oxodecanoyl-CoA + H+ + NADH  (cytosol)

26. 3-hydroxyacyl-CoA dehydrogenase (3-oxododecanoyl-CoA) (HACD5i), EC 1.1.1.35
   (S)-3-Hydroxydodecanoyl-CoA + NAD+ → 3-Oxododecanoyl-CoA + H+ + NADH  (cytosol)

27. 3-hydroxyacyl-CoA dehydrogenase (3-oxotetradecanoyl-CoA) (HACD6), EC 1.1.1.35
   3-Oxotetradecanoyl-CoA + H+ + NADH ⇌ (S)-3-Hydroxytetradecanoyl-CoA + NAD+  (cytosol)

28. 3-hydroxyacyl-CoA dehydrogenase (3-oxooctadecanoyl-CoA), peroxisomal (HACD8), EC 1.1.1.35
   3-Oxooctadecanoyl-CoA + H+ + NADH ⇌ (S)-3-Hydroxyoctadecanoyl-CoA + NAD+  (cytosol)

Genes: WP_010621976.1, WP_010622545.1, WP_010622546.1, WP_010622980.1, WP_010621528.1, WP_010621977.1, WP_010622547.1, WP_010622983.1, WP_010622538.1, WP_010622542.1, WP_010622984.1, WP_010622104.1, WP_010621914.1, WP_010622540.1